One subsystem of 28110.68 (emmamglass/ProbioticsAndWomensHealth), a genome-scale metabolic model of Francisella philomiragia: 4 reactions and 5 genes.
The model file names no subsystems; reactions are grouped by the subsystem or pathway that their identifiers have in BiGG, VMH, KEGG or MetaCyc, so a group may be only a fragment of its pathway.
Identifiers like fpj:LA02_33 are KEGG genes, often of other species, which seem to stand in for this genome's matching genes.

- 3,4-Dihydroxymandelaldehyde + NADH + H+ ⇌ 3,4-Dihydroxyphenylethyleneglycol + NAD in the cytosol. 3,4-Dihydroxyphenylglycolaldehyde Reductase (EC 1.1.1.1), encoded by fpj:LA02_33.
- 3-Fumarylpyruvate + H2O → Pyruvate + H+ + Fumarate in the cytosol. 3-Fumarylpyruvate Fumarylhydrolase (EC 3.7.1.-, 3.7.1.20, 3.7.1.5), encoded by add:HUW48_17595.
- 5-Carboxymethyl-2-hydroxymuconate ⇌ 5-Carboxy-2-oxohept-3-enedioate in the cytosol. 5-Carboxymethyl-2-Hydroxymuconate Delta2,Delta4-2-Oxo,Delta3-Isomerase (EC 5.3.3.10), encoded by nba:CUN60_02350 or fph:Fphi_0722.
- L-Dopa + O2 → 4-(L-Alanin-3-yl)-2-hydroxy-cis,cis-muconate 6-semialdehyde + H+ in the cytosol. 3,4-Dihydroxy-L-Phenylalanine:Oxygen 4,5-Oxidoreductase (Recyclizing) (EC 1.13.11.-, 1.13.11.29), encoded by dwd:DSCW_25670.

Subsystem: Tyrosine metabolism